A KEGG organism pathway
Organism: Acinetobacter sp. 2019-01-05 (Prokaryotes > Bacteria > other Gammaproteobacteria > Acinetobacter)
Projected from a reference pathway through KEGG orthologs, so not all of it need apply to this organism.
Only part of this genome's gene assignments is listed here.

[Reactions]
- Phosphatidylserine => Phosphatidylethanolamine. Phosphatidylserine <=> Phosphatidylethanolamine + CO2 (R02055, EC 4.1.1.65). Catalysed by phosphatidylserine decarboxylase: asd (SC192_00535).
- Phosphatidylcholine => Choline phosphate + 1,2-Diacyl-sn-glycerol. Phosphatidylcholine + H2O <=> 1,2-Diacyl-sn-glycerol + Choline phosphate (R01312, EC 3.1.4.3). Catalysed by phospholipase C: SC192_18180.
- sn-Glycerol 3-phosphate <=> Glycerone phosphate. sn-Glycerol 3-phosphate + FAD <=> Glycerone phosphate + FADH2 (R00848, EC 1.1.5.3). Catalysed by glycerol-3-phosphate dehydrogenase: glpD (SC192_04060).
- sn-Glycerol 3-phosphate => 1-Acyl-sn-glycerol 3-phosphate. sn-Glycerol 3-phosphate + Acyl-CoA <=> 1-Acyl-sn-glycerol 3-phosphate + CoA (R00851, EC 2.3.1.15). Catalysed by glycerol-3-phosphate O-acyltransferase: plsB (SC192_02040).
- Phosphatidylethanolamine => Ethanolamine phosphate + 1,2-Diacyl-sn-glycerol. Phosphatidylethanolamine + H2O <=> 1,2-Diacyl-sn-glycerol + Ethanolamine phosphate (R02052, EC 3.1.4.3). Catalysed by phospholipase C: SC192_18180.
- CDP-diacylglycerol => Phosphatidylglycerophosphate. CDP-diacylglycerol + sn-Glycerol 3-phosphate <=> CMP + Phosphatidylglycerophosphate (R01801, EC 2.7.8.5). Catalysed by CDP-diacylglycerol---glycerol-3-phosphate 3-phosphatidyltransferase: pgsA (SC192_16865).
- Phosphatidylglycerophosphate => Phosphatidylglycerol. Phosphatidylglycerophosphate + H2O <=> Phosphatidylglycerol + Orthophosphate (R02029, EC 3.1.3.27). Catalysed by phosphatidylglycerophosphatase A: SC192_00475.
- Phosphatidylglycerol => 1,2-Diacyl-sn-glycerol + 1,2-Diacyl-sn-glycerol. Phosphatidylglycerol + H2O <=> 1,2-Diacyl-sn-glycerol + sn-Glycerol 3-phosphate (R02027, EC 3.1.4.3). Catalysed by phospholipase C: SC192_18180.

The pathway described above: Glycerophospholipid metabolism - Acinetobacter sp. 2019-01-05
KEGG pathway aczq00564
Class: Metabolism > Lipid metabolism

[Modules complete in this genome]
- Phosphatidylethanolamine (PE) biosynthesis, PA => PS => PE (M00093)
